One subsystem of KBase model GCF_000940995.1, a genome-scale metabolic model of Photobacterium gaetbulicola Gung47: 6 reactions and 6 genes.
The model file names no subsystems; reactions are grouped by the subsystem or pathway that their identifiers have in BiGG, VMH, KEGG or MetaCyc, so a group may be only a fragment of its pathway.

- L-Proline [extracellular space] + Na+ [extracellular space] <-> L-Proline [cytosol] + Na+ [cytosol]. Na+/Proline-L symporter, encoded by H744_RS08290.
- Ca2+ [cytosol] + H+ [extracellular space] <-> Ca2+ [extracellular space] + H+ [cytosol]. calcium transport in/out via proton antiporter (EC 2.A.19.-.-), encoded by H744_RS18315.
- H+ [extracellular space] + L-Lactate [extracellular space] <-> H+ [cytosol] + L-Lactate [cytosol]. L-lactate reversible transport via proton symport, encoded by H744_RS17005.
- Phosphate [extracellular space] + 3 Na+ [extracellular space] <-> Phosphate [cytosol] + 3 Na+ [cytosol]. phosphate transport in/out via three Na+ symporter (EC 2.A.58.-.-), encoded by H744_RS25045 and H744_RS21290.
- 2 Phosphate [cytosol] + L-Fucose 1-phosphate [extracellular space] <-> 2 Phosphate [extracellular space] + L-Fucose 1-phosphate [cytosol]. Fucose 1-phosphate transport via phosphate antiport, encoded by H744_RS16305.
- 2 Phosphate [cytosol] + D-mannose-6-phosphate [extracellular space] <-> 2 Phosphate [extracellular space] + D-mannose-6-phosphate [cytosol]. Mannose-6-phosphate transport via phosphate antiport, encoded by H744_RS16305.

Subsystem: Transport, extracellular